Pathway: Cysteine and methionine metabolism - Helicobacter pylori oki128
KEGG pathway hpyd00270
Organism: Helicobacter pylori oki128 (Prokaryotes > Bacteria > Campylobacterota > Helicobacter)
The steps and any description are KEGG's general ones. This genome's genes are matched to them by orthology.
Class: Metabolism > Amino acid metabolism

Cysteine biosynthesis, serine => cysteine (module M00021, complete in this genome)
1) L-Serine <=> O-Acetyl-L-serine. L-Serine + Acetyl-CoA <=> O-Acetyl-L-serine + CoA (R00586, EC 2.3.1.30). Catalysed by serine O-acetyltransferase: HPOKI128_05815.
2) O-Acetyl-L-serine + Hydrogen sulfide => L-Cysteine. O-Acetyl-L-serine + Hydrogen sulfide <=> L-Cysteine + Acetate (R00897, EC 2.5.1.47). Catalysed by cysteine synthase: HPOKI128_00620.

Methionine biosynthesis, aspartate => homoserine => methionine (module M00017, partly present)
1) L-Aspartate => 4-Phospho-L-aspartate. ATP + L-Aspartate <=> ADP + 4-Phospho-L-aspartate (R00480, EC 2.7.2.4). Catalysed by aspartate kinase: HPOKI128_05905.
2) 4-Phospho-L-aspartate => L-Aspartate 4-semialdehyde. L-Aspartate 4-semialdehyde + Orthophosphate + NADP+ <=> 4-Phospho-L-aspartate + NADPH + H+ (R02291, EC 1.2.1.11). Catalysed by aspartate-semialdehyde dehydrogenase: HPOKI128_05685.
3) L-Aspartate 4-semialdehyde <=> L-Homoserine. L-Homoserine + NAD+ <=> L-Aspartate 4-semialdehyde + NADH + H+ (R01773, EC 1.1.1.3). Catalysed by homoserine dehydrogenase: HPOKI128_03950. Alternatively: L-Homoserine + NADP+ <=> L-Aspartate 4-semialdehyde + NADPH + H+ (R01775, EC 1.1.1.3). Catalysed by homoserine dehydrogenase: HPOKI128_03950.
4) L-Homoserine <=> O-Succinyl-L-homoserine. Reaction R01777. No gene is listed for this step.
5) O-Succinyl-L-homoserine => L-Cystathionine. Reaction R03260. No gene is listed for this step.
6) From the product of step 3: L-Homoserine => O-Phospho-L-homoserine. ATP + L-Homoserine <=> ADP + O-Phospho-L-homoserine (R01771, EC 2.7.1.39). Catalysed by homoserine kinase: HPOKI128_02085.
7) O-Phospho-L-homoserine => L-Cystathionine. Reaction R13363. No gene is listed for this step.
8) L-Cystathionine => L-Homocysteine. L-Cystathionine + H2O <=> L-Homocysteine + Ammonia + Pyruvate (R01286, EC 4.4.1.13). Catalysed by cysteine-S-conjugate beta-lyase: HPOKI128_00615.
9) L-Homocysteine => L-Methionine. Reaction R00946 or R04405. No gene is listed for this step.

Methionine degradation (module M00035, partly present)
1) L-Methionine => S-Adenosyl-L-methionine. Orthophosphate + Diphosphate + S-Adenosyl-L-methionine <=> ATP + L-Methionine + H2O (R00177, EC 2.5.1.6). Catalysed by S-adenosylmethionine synthetase: HPOKI128_01080.
2) S-Adenosyl-L-methionine => S-Adenosyl-L-homocysteine. S-Adenosyl-L-methionine + DNA cytosine <=> S-Adenosyl-L-homocysteine + 5-Methylcytosine in DNA (R04858, EC 2.1.1.37). Catalysed by DNA (cytosine-5)-methyltransferase 1: HPOKI128_00305, HPOKI128_05300, HPOKI128_06205.
3) S-Adenosyl-L-homocysteine => L-Homocysteine. Reaction R00192. No gene is listed for this step.
4) L-Serine + L-Homocysteine => L-Cystathionine. Reaction R01290. No gene is listed for this step.

Further reactions
  S-Adenosylmethioninamine => 5'-Methylthioadenosine. S-Adenosylmethioninamine + Putrescine <=> 5'-Methylthioadenosine + Spermidine (R01920, EC 2.5.1.16). Catalysed by spermidine synthase: speE (HPOKI128_04005).
  5'-Methylthioadenosine => 5-Methylthio-D-ribose. 5'-Methylthioadenosine + H2O <=> Adenine + 5-Methylthio-D-ribose (R01401, EC 3.2.2.9). Catalysed by adenosylhomocysteine/aminodeoxyfutalosine nucleosidase: HPOKI128_00525.
  S-Adenosyl-L-homocysteine => S-Ribosyl-L-homocysteine. S-Adenosyl-L-homocysteine + H2O <=> S-Ribosyl-L-homocysteine + Adenine (R00194, EC 3.2.2.9). Catalysed by adenosylhomocysteine/aminodeoxyfutalosine nucleosidase: HPOKI128_00525.
  S-Ribosyl-L-homocysteine => L-Homocysteine. S-Ribosyl-L-homocysteine <=> (S)-4,5-Dihydroxypentane-2,3-dione + L-Homocysteine (R01291, EC 4.4.1.21). Catalysed by S-ribosylhomocysteine lyase: HPOKI128_00610.
  2-Oxobutanoate <=> (S)-2-Aminobutanoate. (S)-2-Aminobutanoate + 2-Oxoglutarate <=> 2-Oxobutanoate + L-Glutamate (R10991, EC 2.6.1.42). Catalysed by branched-chain amino acid aminotransferase: HPOKI128_06650.
  L-Cysteine <=> Pyruvate. L-Cysteine + H2O <=> Hydrogen sulfide + Pyruvate + Ammonia (R00782, EC 4.4.1.13). Catalysed by cysteine-S-conjugate beta-lyase: HPOKI128_00615.
  3-Sulfino-L-alanine => 3-Sulfinylpyruvate. 3-Sulfino-L-alanine + 2-Oxoglutarate <=> 3-Sulfinylpyruvate + L-Glutamate (R02619, EC 2.6.1.1). Catalysed by aspartate aminotransferase: HPOKI128_03195.
  L-Cysteine <=> Mercaptopyruvate. L-Cysteine + 2-Oxoglutarate <=> Mercaptopyruvate + Glutamate (R00896, EC 2.6.1.1). Catalysed by aspartate aminotransferase: HPOKI128_03195.
  L-Cysteate <=> 3-Sulfopyruvate. L-Cysteate + 2-Oxoglutarate <=> 3-Sulfopyruvate + L-Glutamate (R02433, EC 2.6.1.1). Catalysed by aspartate aminotransferase: HPOKI128_03195.
  L-Cystine => Thiocysteine. L-Cystine + H2O <=> Pyruvate + Ammonia + Thiocysteine (R02408, EC 4.4.1.13). Catalysed by cysteine-S-conjugate beta-lyase: HPOKI128_00615.
  L-Serine => Dehydroalanine. L-Serine <=> Dehydroalanine + H2O (R00590, EC 4.3.1.17). Catalysed by L-serine dehydratase: HPOKI128_00740.
  3-Phosphonooxypyruvate <=> 3-Phospho-D-glycerate. 3-Phospho-D-glycerate + NAD+ <=> 3-Phosphonooxypyruvate + NADH + H+ (R01513, EC 1.1.1.95). Catalysed by D-3-phosphoglycerate dehydrogenase / 2-oxoglutarate reductase: HPOKI128_04970.
  O-Phospho-L-serine => L-Cysteine. O-Phospho-L-serine + Hydrogen sulfide <=> L-Cysteine + Orthophosphate (R07274, EC 2.5.1.47). Catalysed by cysteine synthase: HPOKI128_00620.

Modules complete in this genome
  Cysteine biosynthesis, serine => cysteine (M00021)
